# Cardiolipin Biosynthesis CL(18:2(9Z,11Z)/18:2(9Z,12Z)/16:0/20:4(5Z,8Z,11Z,14Z)) (SMP0216559)

Organism: Homo sapiens
Category: Metabolic

## Description
Cardiolipin (CL) is an important component of the inner mitochondrial membrane where it constitutes about 20% of the total lipid composition. It is essential for the optimal function of numerous enzymes that are involved in mitochondrial energy metabolism (Wikipedia). Cardiolipin biosynthesis occurs mainly in the mitochondria, but there also exists an alternative synthesis route for CDP-diacylglycerol that takes place in the endoplasmic reticulum. This second route may supplement this pathway. All membrane-localized enzymes are coloured dark green in the image. First, dihydroxyacetone phosphate (or glycerone phosphate) from glycolysis is used by the cytosolic enzyme glycerol-3-phosphate dehydrogenase [NAD(+)] to synthesize sn-glycerol 3-phosphate. Second, the mitochondrial outer membrane enzyme glycerol-3-phosphate acyltransferase esterifies an acyl-group to the sn-1 position of sn-glycerol 3-phosphate to form 1-acyl-sn-glycerol 3-phosphate (lysophosphatidic acid or LPA). Third, the enzyme 1-acyl-sn-glycerol-3-phosphate acyltransferase converts LPA into phosphatidic acid (PA or 1,2-diacyl-sn-glycerol 3-phosphate) by esterifying an acyl-group to the sn-2 position of the glycerol backbone. PA is then transferred to the inner mitochondrial membrane to continue cardiolipin synthesis. Fourth, magnesium-dependent phosphatidate cytidylyltransferase catalyzes the conversion of PA into CDP-diacylglycerol. Fifth, CDP-diacylglycerol--glycerol-3-phosphate 3-phosphatidyltransferase synthesizes phosphatidylglycerophosphate (PGP). Sixth, phosphatidylglycerophosphatase and protein-tyrosine phosphatase dephosphorylates PGP to form phosphatidylglycerol (PG). Last, cardiolipin synthase catalyzes the synthesis of cardiolipin by transferring a phosphatidyl group from a second CDP-diacylglycerol to PG. It requires a divalent metal cation cofactor.

## References
PMID 16678169, PMID 21173190, PMID 22409430, PMID 16460752, PMID 24549054, PMID 7772607, PMID 14702039, PMID 17974005